One subsystem of modelPOA (euba/BacArena), a genome-scale metabolic model of Pseudomonas aeruginosa PAO1: 6 reactions and 8 genes.

reaction | equation | compartment | EC | gene rule | PMID
Hexanoyl-CoA:(acceptor) 2,3-oxidoreductase | FAD + Hexanoyl-CoA ⇌ trans-Hex-2-enoyl-CoA + FADH2 | several | - | PA5020 or PA2815 or PA2550 | -
L-Isoleucine:NAD+ oxidoreductase(deaminating) | L-Isoleucine + NAD+ + H2O ⇌ H+ + NADH + (S)-3-Methyl-2-oxopentanoate + NH4+ | several | - | ldh [PA3418] | -
Glutaminyl-tRNA synthetase (GlntRNA) | tRNA (Gln) + ATP + L-Glutamine → L-Glutaminyl-tRNA(Gln) + AMP + Pyrophosphate | several | - | glnS [PA1794] | -
trans-Dec-2-enoyl-[acyl-carrier protein] - trans-Dec-2-enoyl-[acyl-carrier protein] isomerase | trans-Dec-2-enoyl-[acyl-carrier protein] → cis-3-Decenoyl-[acyl-carrier protein] | several | - | fabA [PA1610] | -
Pseudomonas LPS glucose 1,4-transferase | UDPglucose + Pseudomonas LPS core precursor 5 + KDO2-lipidA → Pseudomonas LPS core precursor 6 + KDO2-lipidA + H+ + UDP | several | - | PA5004 | -
Methionyl-tRNA synthetase (fMet) | L-Methionine + tRNA (fMet) + ATP → AMP + Pyrophosphate + L-Methionyl-tRNA (fMet) | several | - | metG [PA3482] | -

Genes: PA5020, PA2815, PA2550, ldh, glnS, fabA, PA5004, metG

Subsystem: Phenazine biosynthesis